One subsystem of EDA (YiannisVasilas/Project), a genome-scale metabolic model of an organism or community that the file does not name: 13 reactions and 43 genes.
The model file names no subsystems; reactions are grouped by the subsystem or pathway that their identifiers have in BiGG, VMH, KEGG or MetaCyc, so a group may be only a fragment of its pathway.

1. glucokinase, EC 2.7.1.1, 2.7.1.2
   ATP + D-Glucose ⇌ ADP + D-Glucose6-phosphate + H  (cytosol)
   Genes: 133_26

2. phosphoglucomutase, EC 5.4.2.2, 5.4.2.5
   D-Glucose1-phosphate ⇌ D-Glucose6-phosphate  (cytosol)
   Genes: 137_4 or 127_33

3. glucose-6-phosphate isomerase, EC 5.3.1.9
   D-Glucose6-phosphate ⇌ D-Fructose6-phosphate  (cytosol)
   Genes: 128_13

4. 6-phosphofructokinase, EC 2.7.1.11
   ATP + D-Fructose6-phosphate → ADP + D-Fructose1,6-bisphosphate + H  (cytosol)
   Genes: 133_59

5. fructose-bisphosphate aldolase, EC 4.1.2.13
   D-Fructose1,6-bisphosphate ⇌ Glyceronephosphate + D-Glyceraldehyde3-phosphate  (cytosol)
   Genes: 112_126 or 107_30 or 111_235

6. D-fructose 1,6-bisphosphatase, EC 3.1.3.11
   D-Fructose1,6-bisphosphate + H2O → D-Fructose6-phosphate + Orthophosphate  (cytosol)
   Genes: 118_26 or 132_24 or 114_56 or 136_7 or 127_117 or 107_32 or 132_22 or 73_43 or 112_122

7. phosphoglyceromutase, EC 5.4.2.1, 5.4.2.11, 5.4.2.12
   2-Phospho-D-glycerate ⇌ 3-Phospho-D-glycerate  (cytosol)
   Genes: 127_33 or 9_39 or 110_21

8. phosphoglycerate kinase, EC 2.7.2.3
   3-Phospho-D-glycerate + ATP ⇌ 3-Phospho-D-glyceroylphosphate + ADP  (cytosol)
   Genes: 110_107 or 111_234

9. phosphopyruvate hydratase, EC 4.2.1.11
   2-Phospho-D-glycerate ⇌ H2O + Phosphoenolpyruvate  (cytosol)
   Genes: 111_227

10. pyruvate kinase, EC 2.7.1.40
   ADP + H + Phosphoenolpyruvate → ATP + Pyruvate  (cytosol)
   Genes: 129_35 or 103_5 or 110_6

11. dihydrolipoamide dehydrogenase, EC 1.8.1.4
   Dihydrolipoylprotein + NAD ⇌ H + Lipoylprotein + NADH  (cytosol)
   Genes: 115_2 or 114_44 or 115_89 or 73_119 or 68_35 or 130_63 or 68_21 or 66_45 or 127_35 or 111_35 or 70_14 or 42_18 or 127_100 or 105_50 or 126_52

12. glycogen synthase, EC 2.4.1.21
   ADP-glucose → ADP + Glycogen + H  (cytosol)
   Genes: 137_2

13. glycogen phosphorylase
   Glycogen + Orthophosphate → D-Glucose1-phosphate  (cytosol)
   Genes: 90_1 or 59_1

Subsystem: Glycolysis / Gluconeogenesis